Phycisphaera-mikurensis (paromita98/RECONSTRUCTION-OF-GENOME-SCALE-METABOLIC-MODEL): alkane oxidation
Organism: Phycisphaera mikurensis
23 reactions and 3 genes.

1. 2,5-dioxopentanoate:NADP+ 5-oxidoreductase, EC 1.2.1.26
   H2O + NADP + 2,5-Dioxopentanoate ⇌ 2 H+ + 2-Oxoglutarate + NADPH  (cytosol)
   Genes: NC_017080_1_1053940_1055418 or NC_017080_1_3040676_3042100

2. Acetaldehyde:NAD+ oxidoreductase, EC 1.2.1.3, 1.1.1.70
   H2O + NAD + Acetaldehyde → 2 H+ + NADH + Acetate  (cytosol)
   Genes: NC_017080_1_3040676_3042100

3. 3-aminopropanal:NAD+ oxidoreductase, EC 1.2.1.3, 1.1.1.70
   2 H+ + NADH + beta-Alanine ⇌ H2O + NAD + 3-Aminopropanal  (cytosol)
   Genes: NC_017080_1_3040676_3042100

4. D-Glyceraldehyde:NAD+ oxidoreductase, EC 1.2.1.3, 1.1.1.70
   H2O + NAD + D-Glyceraldehyde → 2 H+ + NADH + Glycerate  (cytosol)
   Genes: NC_017080_1_3040676_3042100

5. 4-Aminobutyraldehyde:NAD+ oxidoreductase, EC 1.2.1.3, 1.1.1.70
   H2O + NADP + 4-Aminobutanal → 2 H+ + NADPH + GABA  (cytosol)
   Genes: NC_017080_1_3040676_3042100

6. 4-aminobutanal:NAD+ 1-oxidoreductase, EC 1.2.1.3, 1.1.1.70
   H2O + NAD + 4-Aminobutanal → 2 H+ + NADH + GABA  (cytosol)
   Genes: NC_017080_1_3040676_3042100

7. Indole-3-acetaldehyde:NAD+ oxidoreductase, EC 1.2.1.3, 1.1.1.70
   H2O + NAD + Indoleacetaldehyde ⇌ 2 H+ + NADH + Indoleacetate  (cytosol)
   Genes: NC_017080_1_3040676_3042100

8. 2-Propyn-1-al:NAD+ oxidoreductase, EC 1.2.1.3, 1.1.1.70
   H2O + NAD + 2-Propyn-1-al ⇌ 2 H+ + NADH + Propynoate  (cytosol)
   Genes: NC_017080_1_3040676_3042100

9. D-Glucuronolactone:NAD+ oxidoreductase, EC 1.2.1.3, 1.1.1.70
   2 H2O + NAD + Glucurone → 3 H+ + NADH + D-Glucarate  (cytosol)
   Genes: NC_017080_1_3040676_3042100

10. 4-Trimethylammoniobutanal:NAD+ 1-oxidoreductase, EC 1.2.1.47
   H2O + NAD + 4-Trimethylammoniobutanal ⇌ 2 H+ + NADH + gamma-butyrobetaine  (cytosol)
   Genes: NC_017080_1_3040676_3042103

11. 3,4-Dihydroxyphenylacetaldehyde:NAD+ oxidoreductase, EC 1.2.1.3, 1.1.1.70
   H2O + NAD + Protocatechuatealdehyde ⇌ 2 H+ + NADH + Homoprotocatechuate  (cytosol)
   Genes: NC_017080_1_3040676_3042100

12. (S)-Methylmalonate semialdehyde:NAD+ oxidoreductase, EC 1.2.1.3, 1.1.1.70
   H2O + NAD + 3-Oxo-2-methylpropanoate ⇌ 2 H+ + NADH + Methylmalonate  (cytosol)
   Genes: NC_017080_1_3040676_3042100

13. Imidazole acetaldehyde:NAD+ oxidoreductase, EC 1.2.1.3, 1.1.1.70
   H2O + NAD + Imidazole acetaldehyde ⇌ 2 H+ + NADH + 4-Imidazoleacetate  (cytosol)
   Genes: NC_017080_1_3040676_3042100

14. 3alpha,7alpha-Dihydroxy-5beta-cholestan-26-al:NAD+ oxidoreductase, EC 1.2.1.3, 1.1.1.70
   H2O + NAD + 3alpha,7alpha-Dihydroxy-5beta-cholestan-26-al ⇌ 2 H+ + NADH + 3alpha,7alpha-Dihydroxy-5beta-cholestanate  (cytosol)
   Genes: NC_017080_1_3040676_3042100

15. 3,4-Dihydroxymandelaldehyde:NAD+ oxidoreductase, EC 1.2.1.3, 1.1.1.70
   H2O + NAD + 3,4-Dihydroxymandelaldehyde ⇌ 2 H+ + NADH + Dihydroxymandelic acid  (cytosol)
   Genes: NC_017080_1_3040676_3042100

16. 3-Methoxy-4-hydroxyphenylglycolaldehyde:NAD+ oxidoreductase, EC 1.2.1.3, 1.1.1.70
   H2O + NAD + 3-Methoxy-4-hydroxyphenylglycolaldehyde ⇌ 2 H+ + NADH + Vanillylmandelic acid  (cytosol)
   Genes: NC_017080_1_3040676_3042100

17. 5-Hydroxyindoleacetaldehyde:NAD+ oxidoreductase, EC 1.2.1.3, 1.1.1.70
   H2O + NAD + 5-Hydroxyindoleacetaldehyde ⇌ 2 H+ + NADH + 5-Hydroxyindoleacetate  (cytosol)
   Genes: NC_017080_1_3040676_3042100

18. N4-Acetylaminobutanal:NAD+ oxidoreductase, EC 1.2.1.3, 1.1.1.70
   H2O + NAD + N4-Acetylaminobutanal ⇌ 2 H+ + NADH + 4-Acetamidobutanoate  (cytosol)
   Genes: NC_017080_1_3040676_3042100

19. Chloroacetaldehyde:NAD+ oxidoreductase, EC 1.2.1.3, 1.1.1.70
   H2O + NAD + 2-Chloroethanal ⇌ 2 H+ + NADH + Chloroacetic acid  (cytosol)
   Genes: NC_017080_1_3040676_3042100

20. Aldehyde:NAD+ oxidoreductase, EC 1.2.1.3, 1.1.1.70
   H2O + NAD + Perillaldehyde ⇌ 2 H+ + NADH + Perillic acid  (cytosol)
   Genes: NC_017080_1_3040676_3042100

21. 1-octanal dehydrogenase (NAD+), EC 1.2.1.3, 1.1.1.70
   H2O + NAD + octanal ⇌ 2 H+ + NADH + octanoate  (cytosol)
   Genes: NC_017080_1_3040676_3042100

22. fatty aldehyde dehydrogenase, EC 1.2.1.3, 1.1.1.70
   H2O + NAD + 1-Octanal ⇌ 2 H+ + NADH + octanoate  (cytosol)
   Genes: NC_017080_1_3040676_3042100

23. 3-Butyn-1-al:NAD+ oxidoreductase, EC 1.2.1.3, 1.1.1.70
   H2O + NAD + 3-Butyn-1-al ⇌ 2 H+ + NADH + 3-Butynoate  (cytosol)
   Genes: NC_017080_1_3040676_3042100

Genes: NC_017080_1_1053940_1055418, NC_017080_1_3040676_3042100, NC_017080_1_3040676_3042103